acIB-AMD-6 (joshamilton/Hamilton_acI_2017): Reactions with no subsystem
Organism: an organism or community that the file does not name
70 reactions and 18 genes.

1. anteisoheptadecanoyl-1-acylglycerol-3-phosphate O-acyltransferase (rxn10215_c), EC 2.3.1.51
   fa12coa + 1-anteisoheptadecanoyl-sn-glycerol 3-phosphate -> 1,2-dianteisoheptadecanoyl-sn-glycerol 3-phosphate  (cytosol)
   Genes: acIB-AMD-6_CDS_725

2. aminopeptidase (rxn12636_c)
   met-L-ala-L <-> L-Alanine + L-Methionine  (cytosol)
   Genes: acIB-AMD-6_CDS_566

3. aminopeptidase (rxn12644_c)
   ala-L-Thr-L <-> L-Alanine + L-Threonine  (cytosol)
   Genes: acIB-AMD-6_CDS_566

4. aminopeptidase (rxn12640_c)
   ala-L-glu-L <-> L-Glutamate + L-Alanine  (cytosol)
   Genes: acIB-AMD-6_CDS_566

5. aminopeptidase (rxn12634_c)
   gly-glu-L <-> L-Glutamate + Glycine  (cytosol)
   Genes: acIB-AMD-6_CDS_566

6. 10-Formyltetrahydrofolate:L-glutamate ligase (ADP-forming) (rxn01210_c), EC 6.3.2.12, 6.3.2.17
   L-Glutamate + 10-Formyltetrahydrofolate -> 10-Formyl-THF-L-glutamate  (cytosol)
   Genes: acIB-AMD-6_CDS_1087 and acIB-AMD-6_CDS_1087

7. aminopeptidase (rxn12637_c), EC 3.4.13.18
   gly-asp-L <-> Glycine + L-Aspartate  (cytosol)
   Genes: acIB-AMD-6_CDS_566

8. Gly-Cys aminopeptidase (rxn12844_c), EC 3.4.11.2
   Gly-Cys <-> Glycine + L-Cysteine  (cytosol)
   Genes: acIB-AMD-6_CDS_566

9. aminopeptidase (rxn12645_c)
   gly-asn-L <-> Glycine + L-Asparagine  (cytosol)
   Genes: acIB-AMD-6_CDS_566

10. Gly-Leu aminopeptidase (rxn12845_c), EC 3.4.11.2
   Gly-Leu <-> Glycine + L-Leucine  (cytosol)
   Genes: acIB-AMD-6_CDS_566

11. aminopeptidase (rxn12641_c), EC 3.4.13.18
   L-alanylglycine <-> Glycine + L-Alanine  (cytosol)
   Genes: acIB-AMD-6_CDS_566

12. aminopeptidase (rxn12646_c), EC 3.4.13.18
   Gly-Gln <-> Glycine + L-Glutamine  (cytosol)
   Genes: acIB-AMD-6_CDS_566

13. Gly-Phe aminopeptidase (rxn12846_c), EC 3.4.11.2
   Gly-Phe <-> Glycine + L-Phenylalanine  (cytosol)
   Genes: acIB-AMD-6_CDS_566

14. Gly-Try aminopeptidase (rxn12847_c), EC 3.4.11.2
   Gly-Tyr <-> Glycine + L-Tyrosine  (cytosol)
   Genes: acIB-AMD-6_CDS_566

15. aminopeptidase (rxn12635_c), EC 3.4.13.18
   Gly-Met <-> Glycine + L-Methionine  (cytosol)
   Genes: acIB-AMD-6_CDS_566

16. aminopeptidase (rxn12639_c), EC 3.4.13.18
   Ala-Gln <-> L-Alanine + L-Glutamine  (cytosol)
   Genes: acIB-AMD-6_CDS_566

17. aminopeptidase (rxn12633_c), EC 3.4.13.18
   ala-L-asp-L <-> L-Alanine + L-Aspartate  (cytosol)
   Genes: acIB-AMD-6_CDS_566

18. aminopeptidase (rxn12642_c), EC 3.4.13.18
   Ala-His <-> L-Alanine + L-Histidine  (cytosol)
   Genes: acIB-AMD-6_CDS_566

19. aldehyde dehydrogenase (glyoxylate, NAD) (rxn05734_c)
   Glyoxalate <-> Oxalate  (cytosol)
   Genes: acIB-AMD-6_CDS_582 or acIB-AMD-6_CDS_583

20. isoheptadecanoyl-CDPdiacylglycerol:sn-glycerol-3-phosphate 3-phosphatidyltransferase (rxn10259_c), EC 2.7.8.5
   Glycerol-3-phosphate + CDP-1,2-diisoheptadecanoylglycerol <-> CMP + Diisoheptadecanoylphosphatidylglycerophosphate  (cytosol)
   Genes: acIB-AMD-6_CDS_994 or acIB-AMD-6_CDS_630

21. D-Glucose-6-phosphate ketol-isomerase (rxn00558_c), EC 5.3.1.9
   D-glucose-6-phosphate <-> D-fructose-6-phosphate  (cytosol)
   Genes: acIB-AMD-6_CDS_617

22. isohexadecanoyl-1-acylglycerol-3-phosphate O-acyltransferase (rxn10219_c), EC 2.3.1.51
   fa6coa + 1-isohexadecanoyl-sn-glycerol 3-phosphate -> 1,2-diisohexadecanoyl-sn-glycerol 3-phosphate  (cytosol)
   Genes: acIB-AMD-6_CDS_725

23. myristoyl-lipoteichoic acid synthesis (n=24), linked, N-acetylglucosamine substituted (rxn10308_c), EC 2.7.8.-
   24 UDP-N-acetylglucosamine + Myristoyllipoteichoic acid (n=24), linked, unsubstituted <-> 24 UDP + Myristoyllipoteichoic acid (n=24), linked, N-acetyl-D-glucosamine  (cytosol)
   Genes: acIB-AMD-6_CDS_770

24. anteisoheptadecanoyl-lipoteichoic acid synthesis (n=24), linked, N-acetylglucosamine substituted (rxn10311_c), EC 2.7.8.-
   24 UDP-N-acetylglucosamine + Anteisoheptadecanoyllipoteichoic acid (n=24), linked, unsubstituted <-> 24 UDP + Anteisoheptadecanoyllipoteichoic acid (n=24), linked, N-acetyl-D-glucosamine  (cytosol)
   Genes: acIB-AMD-6_CDS_770

25. Phosphatidylglycerol synthase (n-C16:0) (rxn09111_c), EC 2.7.8.5
   Glycerol-3-phosphate + CDP-1,2-dihexadecanoylglycerol <-> CMP + Phosphatidylglycerophosphate dihexadecanoyl  (cytosol)
   Genes: acIB-AMD-6_CDS_994 or acIB-AMD-6_CDS_630

26. 1-octadec-7-enoyl-sn-glycerol 3-phosphate O-acyltransferase (n-C18:1) (rxn08089_c), EC 2.3.1.51
   Octadecenoyl-ACP + 1-octadec-11-enoyl-sn-glycerol 3-phosphate -> ACP + 1,2-dioctadec-11-enoyl-sn-glycerol 3-phosphate  (cytosol)
   Genes: acIB-AMD-6_CDS_725

27. myristoyl-1-acylglycerol-3-phosphate O-acyltransferase (rxn10212_c), EC 2.3.1.51
   Myristoyl-CoA + 1-tetradecanoyl-sn-glycerol 3-phosphate -> 1,2-ditetradecanoyl-sn-glycerol 3-phosphate  (cytosol)
   Genes: acIB-AMD-6_CDS_725

28. 1-tetradecanoyl-sn-glycerol 3-phosphate O-acyltransferase (n-C12:0) (rxn08083_c), EC 2.3.1.51
   Dodecanoyl-ACP + 1-dodecanoyl-sn-glycerol 3-phosphate -> ACP + 1,2-didodecanoyl-sn-glycerol 3-phosphate  (cytosol)
   Genes: acIB-AMD-6_CDS_725

29. isoheptadecanoyl-1-acylglycerol-3-phosphate O-acyltransferase (rxn10214_c), EC 2.3.1.51
   fa11coa + 1-isoheptadecanoyl-sn-glycerol 3-phosphate -> 1,2-diisoheptadecanoyl-sn-glycerol 3-phosphate  (cytosol)
   Genes: acIB-AMD-6_CDS_725

30. anteisopentadecanoyl-CDPdiacylglycerol:sn-glycerol-3-phosphate 3-phosphatidyltransferase (rxn10263_c), EC 2.7.8.5
   Glycerol-3-phosphate + CDP-1,2-dianteisopentadecanoylglycerol <-> CMP + Dianteisopentadecanoylphosphatidylglycerophosphate  (cytosol)
   Genes: acIB-AMD-6_CDS_994 or acIB-AMD-6_CDS_630

31. Phosphatidylglycerol synthase (n-C18:1) (rxn09114_c), EC 2.7.8.5
   Glycerol-3-phosphate + CDP-1,2-dioctadec-11-enoylglycerol <-> CMP + Phosphatidylglycerophosphate dioctadec-11-enoyl  (cytosol)
   Genes: acIB-AMD-6_CDS_994 or acIB-AMD-6_CDS_630

32. 2-Acetolactate methylmutase (rxn02187_c), EC 5.4.99.3
   ALCTT <-> 2-Oxo-3-hydroxyisovalerate  (cytosol)
   Genes: acIB-AMD-6_CDS_1051

33. PPTT (rxn03892_c), EC 2.5.1.-, 2.5.1.33
   Isopentenyldiphosphate + pendp -> all-trans-Hexaprenyl diphosphate  (cytosol)
   Genes: acIB-AMD-6_CDS_896 or acIB-AMD-6_CDS_831

34. trans-hexaprenyltranstransferase (rxn03891_c), EC 2.5.1.-, 2.5.1.30
   Isopentenyldiphosphate + all-trans-Hexaprenyl diphosphate -> all-trans-Heptaprenyl diphosphate  (cytosol)
   Genes: acIB-AMD-6_CDS_896 or acIB-AMD-6_CDS_831

35. rxn12008 (rxn12008_c), EC 2.5.1.-
   Isopentenyldiphosphate + all-trans-Heptaprenyl diphosphate -> Farnesylfarnesylgeraniol  (cytosol)
   Genes: acIB-AMD-6_CDS_896 or acIB-AMD-6_CDS_831

36. (E)-octaprenyl-diphosphate:isopentenyl-diphosphate (rxn05028_c), EC 2.5.1.-, 2.5.1.84, 2.5.1.85
   Isopentenyldiphosphate + Farnesylfarnesylgeraniol -> Solanesyl diphosphate  (cytosol)
   Genes: acIB-AMD-6_CDS_896 or acIB-AMD-6_CDS_831

37. palmitoyl-1-acylglycerol-3-phosphate O-acyltransferase (rxn10211_c), EC 2.3.1.51
   Palmitoyl-CoA + 1-hexadecanoyl-sn-glycerol 3-phosphate -> 1,2-dihexadecanoyl-sn-glycerol 3-phosphate  (cytosol)
   Genes: acIB-AMD-6_CDS_725

38. isohexadecanoyl-lipoteichoic acid synthesis (n=24), linked, N-acetylglucosamine substituted (rxn10315_c), EC 2.7.8.-
   24 UDP-N-acetylglucosamine + Isohexadecanoyllipoteichoic acid (n=24), linked, unsubstituted <-> 24 UDP + Isohexadecanoyllipoteichoic acid (n=24), linked, N-acetyl-D-glucosamine  (cytosol)
   Genes: acIB-AMD-6_CDS_770

39. stearoyl-lipoteichoic acid synthesis (n=24), linked, N-acetylglucosamine substituted (rxn10309_c), EC 2.7.8.-
   24 UDP-N-acetylglucosamine + Stearoyllipoteichoic acid (n=24), linked, unsubstituted <-> 24 UDP + Stearoyllipoteichoic acid (n=24), linked, N-acetyl-D-glucosamine  (cytosol)
   Genes: acIB-AMD-6_CDS_770

40. anteisopentadecanoyl-1-acylglycerol-3-phosphate O-acyltransferase (rxn10218_c), EC 2.3.1.51
   fa4coa + 1-anteisopentadecanoyl-sn-glycerol 3-phosphate -> 1,2-dianteisopentadecanoyl-sn-glycerol 3-phosphate  (cytosol)
   Genes: acIB-AMD-6_CDS_725

41. Phosphatidylglycerol synthase (n-C14:1) (rxn09110_c), EC 2.7.8.5
   Glycerol-3-phosphate + CDP-1,2-ditetradec-7-enoylglycerol <-> CMP + Phosphatidylglycerophosphate ditetradec-7-enoyl  (cytosol)
   Genes: acIB-AMD-6_CDS_994 or acIB-AMD-6_CDS_630

42. 1-hexadecanoyl-sn-glycerol 3-phosphate O-acyltransferase (n-C16:0) (rxn08086_c), EC 2.3.1.51
   Palmitoyl-ACP + 1-hexadecanoyl-sn-glycerol 3-phosphate -> ACP + 1,2-dihexadecanoyl-sn-glycerol 3-phosphate  (cytosol)
   Genes: acIB-AMD-6_CDS_725

43. citrate hydro-lyase (rxn00973_c), EC 4.2.1.3
   Citrate <-> Isocitrate  (cytosol)
   Genes: unknown genes and acIB-AMD-6_CDS_939

44. Phosphatidylglycerol synthase (n-C18:0) (rxn09113_c), EC 2.7.8.5
   Glycerol-3-phosphate + CDP-1,2-dioctadecanoylglycerol <-> CMP + Phosphatidylglycerophosphate dioctadecanoyl  (cytosol)
   Genes: acIB-AMD-6_CDS_994 or acIB-AMD-6_CDS_630

45. L-Lactate dehydrogenase (ubiquinone) (rxn08792_c), EC 1.1.2.3
   L-Lactate -> Pyruvate  (cytosol)
   Genes: acIB-AMD-6_CDS_958 or acIB-AMD-6_CDS_899 or acIB-AMD-6_CDS_828

46. 2-Acetolactate pyruvate-lyase (carboxylating) (rxn02185_c), EC 2.2.1.6
   TPP + ALCTT <-> Pyruvate + 2-Hydroxyethyl-ThPP  (cytosol)
   Genes: acIB-AMD-6_CDS_1049 and acIB-AMD-6_CDS_1050

47. (S)-2-Aceto-2-hydroxybutanoate pyruvate-lyase (carboxylating) (rxn03194_c), EC 2.2.1.6
   2-Oxobutyrate + 2-Hydroxyethyl-ThPP <-> TPP + 2-Aceto-2-hydroxybutanoate  (cytosol)
   Genes: acIB-AMD-6_CDS_1049 and acIB-AMD-6_CDS_1050

48. isopentadecanoyl-1-acylglycerol-3-phosphate O-acyltransferase (rxn10217_c), EC 2.3.1.51
   fa3coa + 1-isopentadecanoyl-sn-glycerol 3-phosphate -> 1,2-diisopentadecanoyl-sn-glycerol 3-phosphate  (cytosol)
   Genes: acIB-AMD-6_CDS_725

49. isohexadecanoyl-CDPdiacylglycerol:sn-glycerol-3-phosphate 3-phosphatidyltransferase (rxn10264_c), EC 2.7.8.5
   Glycerol-3-phosphate + CDP-1,2-diisohexadecanoylglycerol <-> CMP + Diisohexadecanoylphosphatidylglycerophosphate  (cytosol)
   Genes: acIB-AMD-6_CDS_994 or acIB-AMD-6_CDS_630

50. Phosphatidylglycerol synthase (n-C12:0) (rxn09108_c), EC 2.7.8.5
   Glycerol-3-phosphate + CDP-1,2-didodecanoylglycerol <-> CMP + Phosphatidylglycerophosphate didodecanoyl  (cytosol)
   Genes: acIB-AMD-6_CDS_994 or acIB-AMD-6_CDS_630

51. isotetradecanoyl-CDPdiacylglycerol:sn-glycerol-3-phosphate 3-phosphatidyltransferase (rxn10261_c), EC 2.7.8.5
   Glycerol-3-phosphate + CDP-1,2-diisotetradecanoylglycerol <-> CMP + Diisotetradecanoylphosphatidylglycerophosphate  (cytosol)
   Genes: acIB-AMD-6_CDS_994 or acIB-AMD-6_CDS_630

52. palmitoyl-lipoteichoic acid synthesis (n=24), linked, N-acetylglucosamine substituted (rxn10307_c), EC 2.7.8.-
   24 UDP-N-acetylglucosamine + Palmitoyllipoteichoic acid (n=24), linked, unsubstituted <-> 24 UDP + Palmitoyllipoteichoic acid (n=24), linked, N-acetyl-D-glucosamine  (cytosol)
   Genes: acIB-AMD-6_CDS_770

53. 1-hexadec-7-enoyl-sn-glycerol 3-phosphate O-acyltransferase (n-C16:1) (rxn08087_c), EC 2.3.1.51
   Hexadecenoyl-ACP + 1-hexadec-9-enoyl-sn-glycerol 3-phosphate -> ACP + 1,2-dihexadec-9-enoyl-sn-glycerol 3-phosphate  (cytosol)
   Genes: acIB-AMD-6_CDS_725

54. isotetradecanoyl-lipoteichoic acid synthesis (n=24), linked, N-acetylglucosamine substituted (rxn10312_c), EC 2.7.8.-
   24 UDP-N-acetylglucosamine + Isotetradecanoyllipoteichoic acid (n=24), linked, unsubstituted <-> 24 UDP + Isotetradecanoyllipoteichoic acid (n=24), linked, N-acetyl-D-glucosamine  (cytosol)
   Genes: acIB-AMD-6_CDS_770

55. Phosphatidylglycerol synthase (n-C16:1) (rxn09112_c), EC 2.7.8.5
   Glycerol-3-phosphate + CDP-1,2-dihexadec-9-enoylglycerol <-> CMP + Phosphatidylglycerophosphate dihexadec-9-enoyl  (cytosol)
   Genes: acIB-AMD-6_CDS_994 or acIB-AMD-6_CDS_630

56. 1-octadecanoyl-sn-glycerol 3-phosphate O-acyltransferase (n-C18:0) (rxn08088_c), EC 2.3.1.51
   Octadecanoyl-ACP + 1-octadecanoyl-sn-glycerol 3-phosphate -> ACP + 1,2-dioctadecanoyl-sn-glycerol 3-phosphate  (cytosol)
   Genes: acIB-AMD-6_CDS_725

57. L-Lactate dehydrogenase (menaquinone) (rxn08793_c), EC 1.1.2.3
   L-Lactate + Menaquinone 8 -> Pyruvate + Menaquinol 8  (cytosol)
   Genes: acIB-AMD-6_CDS_958 or acIB-AMD-6_CDS_899 or acIB-AMD-6_CDS_828

58. isoheptadecanoyl-lipoteichoic acid synthesis (n=24), linked, N-acetylglucosamine substituted (rxn10310_c), EC 2.7.8.-
   24 UDP-N-acetylglucosamine + Isoheptadecanoyllipoteichoic acid (n=24), linked, unsubstituted <-> 24 UDP + Isoheptadecanoyllipoteichoic acid (n=24), linked, N-acetyl-D-glucosamine  (cytosol)
   Genes: acIB-AMD-6_CDS_770

59. aldehyde dehydrogenase (aminoacetaldehyde, NAD) (rxn05735_c)
   Aminoacetaldehyde -> Glycine  (cytosol)
   Genes: acIB-AMD-6_CDS_582 or acIB-AMD-6_CDS_583

60. aminopeptidase (rxn12638_c)
   gly-pro-L -> Glycine + L-Proline  (cytosol)
   Genes: acIB-AMD-6_CDS_566

61. aminopeptidase (rxn12643_c), EC 3.4.13.18
   Ala-Leu -> L-Alanine + L-Leucine  (cytosol)
   Genes: acIB-AMD-6_CDS_566

62. 1-tetradec-7-enoyl-sn-glycerol 3-phosphate O-acyltransferase (n-C14:1) (rxn08085_c), EC 2.3.1.51
   Tetradecenoyl-ACP + 1-tetradec-7-enoyl-sn-glycerol 3-phosphate -> ACP + 1,2-ditetradec-7-enoyl-sn-glycerol 3-phosphate  (cytosol)
   Genes: acIB-AMD-6_CDS_725

63. Phosphatidylglycerol synthase (n-C14:0) (rxn09109_c), EC 2.7.8.5
   Glycerol-3-phosphate + CDP-1,2-ditetradecanoylglycerol <-> CMP + Phosphatidylglycerophosphate ditetradecanoyl  (cytosol)
   Genes: acIB-AMD-6_CDS_994 or acIB-AMD-6_CDS_630

64. anteisopentadecanoyl-lipoteichoic acid synthesis (n=24), linked, N-acetylglucosamine substituted (rxn10314_c), EC 2.7.8.-
   24 UDP-N-acetylglucosamine + Anteisopentadecanoyllipoteichoic acid (n=24), linked, unsubstituted <-> 24 UDP + Anteisopentadecanoyllipoteichoic acid (n=24), linked, N-acetyl-D-glucosamine  (cytosol)
   Genes: acIB-AMD-6_CDS_770

65. isotetradecanoyl-1-acylglycerol-3-phosphate O-acyltransferase (rxn10216_c), EC 2.3.1.51
   fa1coa + 1-isotetradecanoyl-sn-glycerol 3-phosphate -> 1,2-diisotetradecanoyl-sn-glycerol 3-phosphate  (cytosol)
   Genes: acIB-AMD-6_CDS_725

66. isopentadecanoyl-CDPdiacylglycerol:sn-glycerol-3-phosphate 3-phosphatidyltransferase (rxn10262_c), EC 2.7.8.5
   Glycerol-3-phosphate + CDP-1,2-diisopentadecanoylglycerol <-> CMP + Diisopentadecanoylphosphatidylglycerophosphate  (cytosol)
   Genes: acIB-AMD-6_CDS_994 or acIB-AMD-6_CDS_630

67. 1-tetradecanoyl-sn-glycerol 3-phosphate O-acyltransferase (n-C14:0) (rxn08084_c), EC 2.3.1.51
   Myristoyl-ACP + 1-tetradecanoyl-sn-glycerol 3-phosphate -> ACP + 1,2-ditetradecanoyl-sn-glycerol 3-phosphate  (cytosol)
   Genes: acIB-AMD-6_CDS_725

68. anteisoheptadecanoyl-CDPdiacylglycerol:sn-glycerol-3-phosphate 3-phosphatidyltransferase (rxn10260_c), EC 2.7.8.5
   Glycerol-3-phosphate + CDP-1,2-dianteisoheptadecanoylglycerol <-> CMP + Dianteisoheptadecanoylphosphatidylglycerophosphate  (cytosol)
   Genes: acIB-AMD-6_CDS_994 or acIB-AMD-6_CDS_630

69. stearoyl-1-acylglycerol-3-phosphate O-acyltransferase (rxn10213_c), EC 2.3.1.51
   strcoa + 1-octadecanoyl-sn-glycerol 3-phosphate -> 1,2-dioctadecanoyl-sn-glycerol 3-phosphate  (cytosol)
   Genes: acIB-AMD-6_CDS_725

70. isopentadecanoyl-lipoteichoic acid synthesis (n=24), linked, N-acetylglucosamine substituted (rxn10313_c), EC 2.7.8.-
   24 UDP-N-acetylglucosamine + Isopentadecanoyllipoteichoic acid (n=24), linked, unsubstituted <-> 24 UDP + Isopentadecanoyllipoteichoic acid (n=24), linked, N-acetyl-D-glucosamine  (cytosol)
   Genes: acIB-AMD-6_CDS_770

Genes: acIB-AMD-6_CDS_896, acIB-AMD-6_CDS_831, acIB-AMD-6_CDS_725, acIB-AMD-6_CDS_566, acIB-AMD-6_CDS_582, acIB-AMD-6_CDS_583, acIB-AMD-6_CDS_994, acIB-AMD-6_CDS_630, acIB-AMD-6_CDS_617, acIB-AMD-6_CDS_770, acIB-AMD-6_CDS_1051, acIB-AMD-6_CDS_1049, acIB-AMD-6_CDS_1050, acIB-AMD-6_CDS_939, acIB-AMD-6_CDS_958, acIB-AMD-6_CDS_899, acIB-AMD-6_CDS_828, acIB-AMD-6_CDS_1087